One subsystem of agita_genomic (mishakula-group/Dechloromonas_agitata_GSM), a genome-scale metabolic model of an organism or community that the file does not name: 3 reactions and 2 genes.

1. 5,10-methylenetetrahydrofolate:NADP+ oxidoreductase, EC 1.5.1.5
   NADP-c0 + 5-10-Methylenetetrahydrofolate ⇌ NADPH-c0 + 5-10-Methenyltetrahydrofolate-c0  (cytosol)
   Genes: NZ_KI912532_1_446050_445202

2. 5,10-Methenyltetrahydrofolate 5-hydrolase (decyclizing), EC 3.5.4.9
   H2O-c0 + 5-10-Methenyltetrahydrofolate-c0 ⇌ H+-c0 + 10-Formyltetrahydrofolate-c0  (cytosol)
   Genes: NZ_KI912532_1_446050_445202

3. 10-Formyltetrahydrofolate amidohydrolase, EC 3.5.1.10
   H2O-c0 + 10-Formyltetrahydrofolate-c0 → H+-c0 + Formate-c0 + Tetrahydrofolate  (cytosol)
   Genes: NZ_KI912532_1_820692_821513

Genes: NZ_KI912532_1_820692_821513, NZ_KI912532_1_446050_445202

Subsystem: formaldehyde oxidation VII (THF pathway)